esiliculosus (AuReMe/aureme_docker): plant sterol biosynthesis
Organism: an organism or community that the file does not name
32 reactions and 5 genes.
The model file names no subsystems; reactions are grouped by the subsystem or pathway that their identifiers have in BiGG, VMH, KEGG or MetaCyc, so a group may be only a fragment of its pathway.

- (3S)-2,3-epoxy-2,3-dihydrosqualene → cycloartenol in the cytosol. (S)-2,3-Epoxysqualene mutase (cyclizing, cycloartenol-forming), encoded by Ec-00_010980 or Ec-07_006170.
- S-adenosyl-L-methionine + cycloartenol → S-adenosyl-L-homocysteine + 24-methylenecycloartanol + H+ in the cytosol. rxn07312, no gene assigned.
- oxygen + NADH + H+ + 24-methylenecycloartanol → 4α-hydroxymethyl,4β,14α-dimethyl-9β,19-cyclo-5α-ergost-24(241)-en-3β-ol + H2O + NAD+ in the cytosol. RXN-11926, no gene assigned.
- 4α-hydroxymethyl,4β,14α-dimethyl-9β,19-cyclo-5α-ergost-24(241)-en-3β-ol + H+ + NADH + oxygen → 4α-formyl,4β,14α-dimethyl-9β,19-cyclo-5α-ergost-24(241)-en-3β-ol + NAD+ + 2 H2O in the cytosol. RXN-11925, no gene assigned.
- NADH + oxygen + 4α-formyl,4β,14α-dimethyl-9β,19-cyclo-5α-ergost-24(241)-en-3β-ol → 4α-carboxy-4β,14α-dimethyl-9β,19-cyclo-5α-ergost-24(241)-en-3β-ol + NAD+ + H2O in the cytosol. RXN-11927, no gene assigned.
- NAD+ + 4α-carboxy-4β,14α-dimethyl-9β,19-cyclo-5α-ergost-24(241)-en-3β-ol → CO2 + NADH + cycloeucalenone in the cytosol. RXN-11928, no gene assigned.
- cycloeucalenone + NADPH + H+ → cycloeucalenol + NADP+ in the cytosol. RXN-11929, no gene assigned.
- cycloeucalenol → obtusifoliol in the cytosol. Cycloeucalenol lyase (cyclopropane-decyclizing), encoded by Ec-05_000840.
- NADPH + H+ + 5-dehydro episterol → 24-methylenecholesterol + NADP+ in the cytosol. RXN-707, encoded by Ec-04_004040.
- 24-methylenecholesterol → 24-methyldesmosterol in the cytosol. RXN-4222, no gene assigned.
- 24-methyldesmosterol + 2 H+ → 24-epi-campesterol in the cytosol. RXN-8353, no gene assigned.
- H+ + 24-epi-campesterol + NADPH + oxygen → NADP+ + brassicasterol + 2 H2O in the cytosol. RXN-8352, no gene assigned.
- H+ + 24-methyldesmosterol + NADPH → campesterol + NADP+ in the cytosol. RXN-708, no gene assigned.
- NADP+ + campesterol → H+ + NADPH + crinosterol in the cytosol. RXN-4242, no gene assigned.
- H+ + 4α-methyl-5α-ergosta-8,14,24(28)-trien-3β-ol + NADPH → 4α-methyl-5α-ergosta-8,24-dien-3β-ol + NADP+ in the cytosol. 4α-methyl-5α-ergosta-8,14,24(28)-trien-3β-ol Δ14 reductase, encoded by Ec-10_001280.
- 4α-methyl-5α-ergosta-8,24-dien-3β-ol → 24-methylenelophenol in the cytosol. rxn07315, no gene assigned.
- S-adenosyl-L-methionine + 24-methylenelophenol → 24-ethylidenelophenol + S-adenosyl-L-homocysteine + H+ in the cytosol. S-adenosyl-L-methionine:24-methylenelophenol C-methyltransferase, no gene assigned.
- oxygen + H+ + 24-ethylidenelophenol + NADH → H2O + NAD+ + 4α-hydroxymethyl-stigmasta-7,24(241)-dien-3β-ol in the cytosol. RXN-11935, no gene assigned.
- oxygen + NADH + H+ + 4α-hydroxymethyl-stigmasta-7,24(241)-dien-3β-ol → NAD+ + 2 H2O + 4α-formyl-stigmasta-7,24(241)-dien-3β-ol in the cytosol. RXN-11936, no gene assigned.
- NADH + 4α-formyl-stigmasta-7,24(241)-dien-3β-ol + oxygen → 4α-carboxy-stigmasta-7,24(241)-dien-3β-ol + H2O + NAD+ in the cytosol. RXN-11937, no gene assigned.
- NAD+ + 4α-carboxy-stigmasta-7,24(241)-dien-3β-ol → avenastenone + NADH + CO2 in the cytosol. RXN-11938, no gene assigned.
- H+ + avenastenone + NADPH → avenasterol + NADP+ in the cytosol. RXN-11939, no gene assigned.
- oxygen + NADPH + avenasterol + H+ → 2 H2O + NADP+ + 5-dehydroavenasterol in the cytosol. RXN-4209, no gene assigned.
- H+ + 5-dehydroavenasterol + NADPH → NADP+ + isofucosterol in the cytosol. RXN-4210, encoded by Ec-04_004040.
- isofucosterol → Δ24-25-sitosterol in the cytosol. RXN-4221, no gene assigned.
- NADPH + H+ + Δ24-25-sitosterol → NADP+ + sitosterol in the cytosol. RXN-4224, no gene assigned.
- oxygen + sitosterol + H+ + NADPH → stigmasterol + 2 H2O + NADP+ in the cytosol. RXN-4243, no gene assigned.
- oxygen + NADH + H+ + 24-methylenelophenol → 4α-hydroxymethyl-ergosta-7,24(241)-dien-3β-ol + NAD+ + H2O in the cytosol. RXN-11930, no gene assigned.
- 4α-hydroxymethyl-ergosta-7,24(241)-dien-3β-ol + H+ + NADH + oxygen → 4α-formyl-ergosta-7,24(241)-dien-3β-ol + 2 H2O + NAD+ in the cytosol. RXN-11931, no gene assigned.
- oxygen + NADH + 4α-formyl-ergosta-7,24(241)-dien-3β-ol → NAD+ + 4α-carboxy-ergosta-7,24(241)-dien-3β-ol + H2O in the cytosol. RXN-11932, no gene assigned.
- 4α-carboxy-ergosta-7,24(241)-dien-3β-ol + NAD+ → episterone + NADH + CO2 in the cytosol. RXN-11933, no gene assigned.
- episterone + NADPH + H+ → NADP+ + episterol in the cytosol. RXN-11934, no gene assigned.

Genes: Ec-00_010980, Ec-07_006170, Ec-04_004040, Ec-05_000840, Ec-10_001280